Glycerophospholipid metabolism in Salmonella enterica subsp enterica serovar Enteritidis str LA5 (part 2 of 2)
Subsystem of AGORA2 Salmonella enterica subsp enterica serovar Enteritidis str LA5, a genome-scale metabolic model of Salmonella enterica subsp enterica serovar Enteritidis str LA5, version 2.01. It holds 203 reactions and 68 genes.

- H+ + Phosphatidylserine (14-methyl-hexadecanoyl, anteiso-C17) → CO2 + Phosphatidylethanolamine (14-methyl-hexadecanoyl, anteiso-C17) in the cytosol. anteisoheptadecanoyl-phosphatidylserine decarboxylase (EC 4.1.1.65), encoded by SELA5_RS12950. MetaNetX MNXR28690.
- Glycerol 3-phosphate + H+ + fa1coa,Iso-C14:0 CoA Isotetradecanoyl-CoA → 1-isotetradecanoyl-sn-glycerol 3-phosphate (12-methyl-tridecanoyl, iso-C14) + CoA in the cytosol. isotetradecanoyl-glycerol-3-phosphate O-acyltransferase (EC 2.3.1.15), encoded by (SELA5_RS12345 or WP_001272784.1) or (SELA5_RS10945 and SELA5_RS03900). MetaNetX MNXR28664.
- 1-isotetradecanoyl-sn-glycerol 3-phosphate (12-methyl-tridecanoyl, iso-C14) + fa1coa,Iso-C14:0 CoA Isotetradecanoyl-CoA → CoA + H+ + 1,2-diisotetradecanoyl-sn-glycerol 3-phosphate (12-methyl-tridecanoyl, iso-C14) in the cytosol. isotetradecanoyl-1-acylglycerol-3-phosphate O-acyltransferase (EC 2.3.1.51), encoded by SELA5_RS11125 or WP_000965730.1. MetaNetX MNXR28673.
- CTP + H+ + 1,2-diisotetradecanoyl-sn-glycerol 3-phosphate (12-methyl-tridecanoyl, iso-C14) → CDP-1,2-diisotetradecanoylglycerol (12-methyl-tridecanoyl, iso-C14) + Diphosphate in the cytosol. isotetradecanoyl-phosphatidate cytidylyltransferase (EC 2.7.7.41), encoded by WP_000922422.1 or SELA5_RS18825. MetaNetX MNXR80503.
- CDP-1,2-diisotetradecanoylglycerol (12-methyl-tridecanoyl, iso-C14) + Glycerol 3-phosphate → CMP + H+ + Phosphatidylglycerophosphate (12-methyltridecanoyl, iso-C14) in the cytosol. isotetradecanoyl-CDPdiacylglycerolsn-glycerol-3-phosphate 3-phosphatidyltransferase (EC 2.7.8.5), encoded by SELA5_RS20165 or WP_001160192.1. MetaNetX MNXR28718.
- H2O + Phosphatidylglycerophosphate (12-methyltridecanoyl, iso-C14) → Phosphatidylglycerol (12-methyltridecanoyl, iso-C14) + phosphate in the cytosol. isotetradecanoyl-Phosphatidylglycerophosphate phosphohydrolase (EC 3.1.3.27), encoded by (WP_000154063.1 or SELA5_RS15990) or (WP_000948651.1 or SELA5_RS21555). MetaNetX MNXR28724.
- CDP-1,2-diisotetradecanoylglycerol (12-methyl-tridecanoyl, iso-C14) + L-serine → CMP + H+ + Phosphatidylserine (12-methyl-tridecanoyl, iso-C14) in the cytosol. isotetradecanoyl-CDPdiacylglycerol-serine O-phosphatidyltransferase (EC 2.7.8.8), encoded by SELA5_RS09485. MetaNetX MNXR28685.
- H+ + Phosphatidylserine (12-methyl-tridecanoyl, iso-C14) → CO2 + Phosphatidylethanolamine (12-methyl-tridecanoyl, iso-C14) in the cytosol. isotetradecanoyl-phosphatidylserine decarboxylase (EC 4.1.1.65), encoded by SELA5_RS12950. MetaNetX MNXR28691.
- Glycerol 3-phosphate + H+ + fa3coa,Iso-C15:0 CoA Isopentadecanoyl-CoA → 1-isopentadecanoyl-sn-glycerol 3-phosphate (13-methyl-tetradecanoyl, iso-C15) + CoA in the cytosol. isopentadecanoyl-glycerol-3-phosphate O-acyltransferase (EC 2.3.1.15), encoded by (WP_001272784.1 or SELA5_RS12345) or (SELA5_RS03900 and SELA5_RS10945). MetaNetX MNXR28665.
- 1-isopentadecanoyl-sn-glycerol 3-phosphate (13-methyl-tetradecanoyl, iso-C15) + fa3coa,Iso-C15:0 CoA Isopentadecanoyl-CoA → CoA + H+ + 1,2-diisopentadecanoyl-sn-glycerol 3-phosphate (13-methyl-tetradecanoyl, iso-C15) in the cytosol. isopentadecanoyl-1-acylglycerol-3-phosphate O-acyltransferase (EC 2.3.1.51), encoded by SELA5_RS11125 or WP_000965730.1. MetaNetX MNXR28674.
- CTP + H+ + 1,2-diisopentadecanoyl-sn-glycerol 3-phosphate (13-methyl-tetradecanoyl, iso-C15) → CDP-1,2-diisopentadecanoylglycerol (13-methyl-tetradecanoyl, iso-C15) + Diphosphate in the cytosol. isopentadecanoyl-phosphatidate cytidylyltransferase (EC 2.7.7.41), encoded by SELA5_RS18825 or WP_000922422.1. MetaNetX MNXR80504.
- CDP-1,2-diisopentadecanoylglycerol (13-methyl-tetradecanoyl, iso-C15) + Glycerol 3-phosphate → CMP + H+ + Phosphatidylglycerophosphate (13-methyltetradecanoyl, iso-C15) in the cytosol. isopentadecanoyl-CDPdiacylglycerolsn-glycerol-3-phosphate 3-phosphatidyltransferase (EC 2.7.8.5), encoded by SELA5_RS20165 or WP_001160192.1. MetaNetX MNXR28719.
- H2O + Phosphatidylglycerophosphate (13-methyltetradecanoyl, iso-C15) → Phosphatidylglycerol (13-methyltetradecanoyl, iso-C15) + phosphate in the cytosol. isopentadecanoyl-Phosphatidylglycerophosphate phosphohydrolase (EC 3.1.3.27), encoded by (WP_000154063.1 or SELA5_RS15990) or (WP_000948651.1 or SELA5_RS21555). MetaNetX MNXR28725.
- CDP-1,2-diisopentadecanoylglycerol (13-methyl-tetradecanoyl, iso-C15) + L-serine → CMP + H+ + Phosphatidylserine (13-methyl-tetradecanoyl, iso-C15) in the cytosol. isopentadecanoyl-CDPdiacylglycerol-serine O-phosphatidyltransferase (EC 2.7.8.8), encoded by SELA5_RS09485. MetaNetX MNXR28686.
- H+ + Phosphatidylserine (13-methyl-tetradecanoyl, iso-C15) → CO2 + Phosphatidylethanolamine (13-methyl-tetradecanoyl, iso-C15) in the cytosol. isopentadecanoyl-phosphatidylserine decarboxylase (EC 4.1.1.65), encoded by SELA5_RS12950. MetaNetX MNXR28692.
- Glycerol 3-phosphate + H+ + fa6coa,Iso-C16:0 CoA Isohexadecanoyl-CoA → 1-isohexadecanoyl-sn-glycerol 3-phosphate (14-methyl-pentadecanoyl, iso-C16) + CoA in the cytosol. isohexadecanoyl-glycerol-3-phosphate O-acyltransferase (EC 2.3.1.15), encoded by (WP_001272784.1 or SELA5_RS12345) or (SELA5_RS10945 and SELA5_RS03900). MetaNetX MNXR28667.
- 1-isohexadecanoyl-sn-glycerol 3-phosphate (14-methyl-pentadecanoyl, iso-C16) + fa6coa,Iso-C16:0 CoA Isohexadecanoyl-CoA → CoA + H+ + 1,2-diisohexadecanoyl-sn-glycerol 3-phosphate (14-methyl-pentadecanoyl, iso-C16) in the cytosol. isohexadecanoyl-1-acylglycerol-3-phosphate O-acyltransferase (EC 2.3.1.51), encoded by SELA5_RS11125 or WP_000965730.1. MetaNetX MNXR28676.
- CTP + H+ + 1,2-diisohexadecanoyl-sn-glycerol 3-phosphate (14-methyl-pentadecanoyl, iso-C16) → CDP-1,2-diisohexadecanoylglycerol (14-methyl-pentadecanoyl, iso-C16) + Diphosphate in the cytosol. isohexadecanoyl-phosphatidate cytidylyltransferase (EC 2.7.7.41), encoded by SELA5_RS18825 or WP_000922422.1. MetaNetX MNXR80506.
- CDP-1,2-diisohexadecanoylglycerol (14-methyl-pentadecanoyl, iso-C16) + Glycerol 3-phosphate → CMP + H+ + Phosphatidylglycerophosphate (14-methylpentadecanoyl, iso-C16) in the cytosol. isohexadecanoyl-CDPdiacylglycerolsn-glycerol-3-phosphate 3-phosphatidyltransferase (EC 2.7.8.5), encoded by WP_001160192.1 or SELA5_RS20165. MetaNetX MNXR28721.
- H2O + Phosphatidylglycerophosphate (14-methylpentadecanoyl, iso-C16) → Phosphatidylglycerol (14-methylpentadecanoyl, iso-C16) + phosphate in the cytosol. isohexadecanoyl-Phosphatidylglycerophosphate phosphohydrolase (EC 3.1.3.27), encoded by (WP_000154063.1 or SELA5_RS15990) or (WP_000948651.1 or SELA5_RS21555). MetaNetX MNXR28727.
- CDP-1,2-diisohexadecanoylglycerol (14-methyl-pentadecanoyl, iso-C16) + L-serine → CMP + H+ + Phosphatidylserine (14-methyl-pentadecanoyl, iso-C16) in the cytosol. isohexadecanoyl-CDPdiacylglycerol-serine O-phosphatidyltransferase (EC 2.7.8.8), encoded by SELA5_RS09485. MetaNetX MNXR28688.
- H+ + Phosphatidylserine (14-methyl-pentadecanoyl, iso-C16) → CO2 + Phosphatidylethanolamine (14-methyl-pentadecanoyl, iso-C16) in the cytosol. isohexadecanoyl-phosphatidylserine decarboxylase (EC 4.1.1.65), encoded by SELA5_RS12950. MetaNetX MNXR28694.
- Glycerol 3-phosphate + fa11coa, Iso-C17:0 CoA Isoheptadecanoyl-CoA → 1-isoheptadecanoyl-sn-glycerol 3-phosphate (15-methyl-hexadecanoyl, iso-C17) + CoA in the cytosol. isoheptadecanoyl-glycerol-3-phosphate O-acyltransferase (EC 2.3.1.15), encoded by (SELA5_RS12345 or WP_001272784.1) or (SELA5_RS10945 and SELA5_RS03900). MetaNetX MNXR28662.
- 1-isoheptadecanoyl-sn-glycerol 3-phosphate (15-methyl-hexadecanoyl, iso-C17) + fa11coa, Iso-C17:0 CoA Isoheptadecanoyl-CoA → CoA + 1,2-diisoheptadecanoyl-sn-glycerol 3-phosphate (15-methyl-hexadecanoyl, iso-C17) in the cytosol. isoheptadecanoyl-1-acylglycerol-3-phosphate O-acyltransferase (EC 2.3.1.51), encoded by WP_000965730.1 or SELA5_RS11125. MetaNetX MNXR28672.
- CTP + H+ + 1,2-diisoheptadecanoyl-sn-glycerol 3-phosphate (15-methyl-hexadecanoyl, iso-C17) → CDP-1,2-diisoheptadecanoylglycerol (15-methyl-hexadecanoyl, iso-C17) + Diphosphate in the cytosol. isoheptadecanoyl-phosphatidate cytidylyltransferase (EC 2.7.7.41), encoded by WP_000922422.1 or SELA5_RS18825. MetaNetX MNXR80501.
- CDP-1,2-diisoheptadecanoylglycerol (15-methyl-hexadecanoyl, iso-C17) + Glycerol 3-phosphate → CMP + H+ + Phosphatidylglycerophosphate (15-methyl-hexadecanoyl, iso-C17) in the cytosol. isoheptadecanoyl-CDPdiacylglycerolsn-glycerol-3-phosphate 3-phosphatidyltransferase (EC 2.7.8.5), encoded by SELA5_RS20165 or WP_001160192.1. MetaNetX MNXR28716.
- H2O + Phosphatidylglycerophosphate (15-methyl-hexadecanoyl, iso-C17) → Phosphatidylglycerol (15-methyl-hexadecanoyl, iso-C17) + phosphate in the cytosol. isoheptadecanoyl-Phosphatidylglycerophosphate phosphohydrolase (EC 3.1.3.27), encoded by (WP_000154063.1 or SELA5_RS15990) or (WP_000948651.1 or SELA5_RS21555). MetaNetX MNXR28722.
- CDP-1,2-diisoheptadecanoylglycerol (15-methyl-hexadecanoyl, iso-C17) + L-serine → CMP + H+ + Phosphatidylserine (15-methyl-hexadecanoyl, iso-C17) in the cytosol. isoheptadecanoyl-CDPdiacylglycerol-serine O-phosphatidyltransferase (EC 2.7.8.8), encoded by SELA5_RS09485. MetaNetX MNXR28683.
- H+ + Phosphatidylserine (15-methyl-hexadecanoyl, iso-C17) → CO2 + Phosphatidylethanolamine (15-methyl-hexadecanoyl, iso-C17) in the cytosol. isoheptadecanoyl-phosphatidylserine decarboxylase (EC 4.1.1.65), encoded by SELA5_RS12950. MetaNetX MNXR28689.
- Glycerol 3-phosphate + NAD+ ⇌ Dihydroxyacetone phosphate + H+ + NADH in the cytosol. Glycerol-3-Phosphate Dehydrogenase (NAD) (EC 1.1.1.94), encoded by SELA5_RS06970 or SELA5_RS06970. MetaNetX MNXR2438.
- Dihydroxyacetone phosphate + H2O → glycerone + phosphate in the cytosol. Alkaline Phosphatase (EC 3.1.3.1), encoded by WP_000217902.1 or WP_000985570.1. MetaNetX MNXR662.
- Acyl coenzyme A + Dihydroxyacetone phosphate ⇌ 1-acylglycerone 3-phosphate(2-) + CoA + H+ in the cytosol. Acyl-CoA:glycerone-phosphate O-acyltransferase, encoded by SELA5_RS12165 or WP_001122767.1.
- Glycerol 3-phosphate + NADP+ → Dihydroxyacetone phosphate + H+ + NADPH in the cytosol. glycerol-3-phosphate dehydrogenase (NADP) (EC 1.1.1.94), encoded by SELA5_RS06970 or SELA5_RS06970. Rhea 11099; KEGG R00844; MetaNetX MNXR99877.
- Glycerol 3-phosphate + Ubiquinone-8 → Dihydroxyacetone phosphate + Ubiquinol-8 in the cytosol. glycerol-3-phosphate dehydrogenase (ubiquinone-8) (EC 1.1.99.5), encoded by WP_000448179.1. MetaNetX MNXR69074.
- Glycerol 3-phosphate + Menaquinone 8 → Dihydroxyacetone phosphate + Menaquinol 8 in the cytosol. glycerol-3-phosphate dehydrogenase (menaquinone-8) (EC 1.1.99.5), encoded by SELA5_RS17730 or ((SELA5_RS14405 or WP_000667146.1) and SELA5_RS14400). MetaNetX MNXR26706.
- 2-Demethylmenaquinone 8 + Glycerol 3-phosphate → 2-Demethylmenaquinol 8 + Dihydroxyacetone phosphate in the cytosol. glycerol-3-phosphate dehydrogenase (demethylmenaquinone-8) (EC 1.1.99.5), encoded by SELA5_RS17730 or (SELA5_RS14400 and (WP_000667146.1 or SELA5_RS14405)). MetaNetX MNXR69075.
- FAD + Glycerol 3-phosphate → Dihydroxyacetone phosphate + FADH2 in the cytosol. glycerol 3 phosphate dehydrogenase FAD irreversible, encoded by (SELA5_RS14405 or WP_000667146.1) or SELA5_RS17730 or SELA5_RS14400 or WP_000448179.1.
- CDP-1,2-ditetradecanoylglycerol + L-serine → CMP + H+ + phosphatidylserine (ditetradecanoyl, n-C14:0) in the cytosol. Phosphatidylserine syntase (n-C14:0) (EC 2.7.8.8), encoded by SELA5_RS09485. MetaNetX MNXR69813.
- H+ + phosphatidylserine (ditetradecanoyl, n-C14:0) → CO2 + phosphatidylethanolamine (ditetradecanoyl, n-C14:0) in the cytosol. Phosphatidylserine decarboxylase (n-C14:0) (EC 4.1.1.65), encoded by SELA5_RS12950. MetaNetX MNXR69802.
- N-Acyl-L-amino acid + H2O ⇌ R total + H+ + L-2-Amino acid in the cytosol. N-Acyl-L-amino-acid amidohydrolase, encoded by WP_001277825.1.
- ATP + CoA + Pimelate → AMP + Pimeloyl-CoA + Diphosphate in the cytosol. 6-carboxyhexanoate-CoA ligase (EC 6.2.1.14), no gene assigned. MetaNetX MNXR1141.
- 1,2-Diacyl-sn-glycerol (didodecanoyl, n-C12:0) + ATP → ADP + H+ + 1,2-didodecanoyl-sn-glycerol 3-phosphate in the cytosol. diacylglycerol kinase (n-C12:0) (EC 2.7.1.107), encoded by SELA5_RS12350 or WP_000002900.1. MetaNetX MNXR94179.
- 1,2-Diacyl-sn-glycerol (ditetradecanoyl, n-C14:0) + ATP → ADP + H+ + 1,2-ditetradecanoyl-sn-glycerol 3-phosphate in the cytosol. diacylglycerol kinase (n-C14:0) (EC 2.7.1.107), encoded by SELA5_RS12350 or WP_000002900.1. MetaNetX MNXR94180.
- 1,2-Diacyl-sn-glycerol (ditetradec-7-enoyl, n-C14:1) + ATP → ADP + H+ + 1,2-ditetradec-7-enoyl-sn-glycerol 3-phosphate in the cytosol. diacylglycerol kinase (n-C14:1) (EC 2.7.1.107), encoded by SELA5_RS12350 or WP_000002900.1. MetaNetX MNXR94181.
- 1,2-Diacyl-sn-glycerol (dihexadecanoyl, n-C16:0) + ATP → ADP + H+ + 1,2-dihexadecanoyl-sn-glycerol 3-phosphate in the cytosol. diacylglycerol kinase (n-C16:0) (EC 2.7.1.107), encoded by SELA5_RS12350 or WP_000002900.1. MetaNetX MNXR82117.
- 1,2-Diacyl-sn-glycerol (dihexadec-9-enoyl, n-C16:1) + ATP → ADP + H+ + 1,2-dihexadec-9-enoyl-sn-glycerol 3-phosphate in the cytosol. diacylglycerol kinase (n-C16:1) (EC 2.7.1.107), encoded by WP_000002900.1 or SELA5_RS12350. MetaNetX MNXR94182.
- 1,2-Diacyl-sn-glycerol (dioctadecanoyl, n-C18:0) + ATP → ADP + H+ + 1,2-dioctadecanoyl-sn-glycerol 3-phosphate in the cytosol. diacylglycerol kinase (n-C18:0) (EC 2.7.1.107), encoded by SELA5_RS12350 or WP_000002900.1. MetaNetX MNXR94183.
- 1,2-Diacyl-sn-glycerol (dioctadec-11-enoyl, n-C18:1) + ATP → ADP + H+ + 1,2-dioctadec-11-enoyl-sn-glycerol 3-phosphate in the cytosol. diacylglycerol kinase (n-C18:1) (EC 2.7.1.107), encoded by WP_000002900.1 or SELA5_RS12350. MetaNetX MNXR94184.
- (2-Aminoethyl)phosphonate + CTP + H+ → CMP-2-aminoethylphosphonate + Diphosphate in the cytosol. Ethanolamine-Phosphate Cytidylyltransferase (EC 2.7.7.14), encoded by SELA5_RS18545.
- sn-Glycero-3-phosphocholine + H2O → Choline + Glycerol 3-phosphate + H+ in the cytosol. Glycerophosphodiester Phosphodiesterase (Glycerophosphocholine) (EC 3.1.4.2, 3.1.4.46), encoded by (SELA5_RS17870 or WP_000073555.1 or WP_000858952.1) or SELA5_RS14390. Rhea 16064; KEGG R01030; MetaNetX MNXR100410.
- Choline + NADP+ ⇌ betaine aldehyde + H+ + NADPH in the cytosol. Choline dehydrogenase (NADP), encoded by WP_000864924.1 or WP_000152558.1 or SELA5_RS13560 or SELA5_RS21360 or WP_000645184.1 or SELA5_RS22455.
- cholesterol + Phosphatidylcholine → lysophosphatidylcholine + cholesterol ester in the cytosol. Phosphatidylcholine:Sterol O-Acyltransferase (EC 2.3.1.43), encoded by WP_000118943.1 or SELA5_RS10395. Rhea 21207; KEGG R02114.
- 2-Acyl-Sn-Glycero-3-Phosphocholine ⇌ lysophosphatidylcholine in the cytosol. Lysolecithin 2,3-acylmutase, encoded by WP_000071169.1 or SELA5_RS06475.
- 1,2-Dianteisoheptadecanoyl-sn-glycerol + ATP → ADP + H+ + 1,2-dianteisoheptadecanoyl-sn-glycerol 3-phosphate (14-methyl-hexadecanoyl, anteiso-C17) in the cytosol. anteisoheptadecanoyl-Diacylglycerol kinase (EC 2.7.1.107), encoded by WP_000002900.1 or SELA5_RS12350. MetaNetX MNXR28711.
- 1,2-Dianteisopentadecanoyl-sn-glycerol + ATP → ADP + H+ + 1,2-dianteisopentadecanoyl-sn-glycerol 3-phosphate (12-methyl-tetradecanoyl, anteiso-C15) in the cytosol. anteisopentadecanoyl-Diacylglycerol kinase (EC 2.7.1.107), encoded by SELA5_RS12350 or WP_000002900.1. MetaNetX MNXR28714.
- 1,2-Diisoheptadecanoyl-sn-glycerol + ATP → ADP + H+ + 1,2-diisoheptadecanoyl-sn-glycerol 3-phosphate (15-methyl-hexadecanoyl, iso-C17) in the cytosol. isoheptadecanoyl-Diacylglycerol kinase (EC 2.7.1.107), encoded by SELA5_RS12350 or WP_000002900.1. MetaNetX MNXR28710.
- 1,2-Diisohexadecanoyl-sn-glycerol + ATP → ADP + H+ + 1,2-diisohexadecanoyl-sn-glycerol 3-phosphate (14-methyl-pentadecanoyl, iso-C16) in the cytosol. isohexadecanoyl-Diacylglycerol kinase (EC 2.7.1.107), encoded by SELA5_RS12350 or WP_000002900.1. MetaNetX MNXR28715.
- 1,2-Diisopentadecanoyl-sn-glycerol + ATP → ADP + H+ + 1,2-diisopentadecanoyl-sn-glycerol 3-phosphate (13-methyl-tetradecanoyl, iso-C15) in the cytosol. isopentadecanoyl-Diacylglycerol kinase (EC 2.7.1.107), encoded by WP_000002900.1 or SELA5_RS12350. MetaNetX MNXR28713.
- 1,2-Diisotetradecanoyl-sn-glycerol + ATP → ADP + H+ + 1,2-diisotetradecanoyl-sn-glycerol 3-phosphate (12-methyl-tridecanoyl, iso-C14) in the cytosol. isotetradecanoyl-Diacylglycerol kinase (EC 2.7.1.107), encoded by WP_000002900.1 or SELA5_RS12350. MetaNetX MNXR28712.
- 1-Acyl-sn-glycero-3-phosphoethanolamine (n-C12:0) + H2O → laurate + sn-Glycero-3-phosphoethanolamine + H+ in the cytosol. Lysophospholipase L1 (2-acylglycerophosphoethanolamine, n-C12:0) (EC 3.1.1.5), encoded by SELA5_RS16620 or WP_000487682.1. MetaNetX MNXR94194.
- sn-Glycero-3-phosphoethanolamine + H2O → Ethanolamine + Glycerol 3-phosphate + H+ in the cytosol. Glycerophosphodiester phosphodiesterase (Glycerophosphoethanolamine) (EC 3.1.4.46), encoded by (WP_000858952.1 or WP_000073555.1 or SELA5_RS17870) or SELA5_RS14390. MetaNetX MNXR2803.
- 1-Acyl-sn-glycero-3-phosphoethanolamine (n-C14:0) + H2O → sn-Glycero-3-phosphoethanolamine + H+ + tetradecanoate (n-C14:0) in the cytosol. Lysophospholipase L1 (2-acylglycerophosphoethanolamine, n-C14:0) (EC 3.1.1.5), encoded by SELA5_RS16620 or WP_000487682.1. MetaNetX MNXR3277.
- 1-Acyl-sn-glycero-3-phosphoethanolamine (n-C14:1) + H2O → sn-Glycero-3-phosphoethanolamine + H+ + tetradecenoate (n-C14:1) in the cytosol. Lysophospholipase L1 (2-acylglycerophosphoethanolamine, n-C14:1) (EC 3.1.1.5), encoded by WP_000487682.1 or SELA5_RS16620. MetaNetX MNXR94195.
- 1-Acyl-sn-glycero-3-phosphoethanolamine (n-C16:0) + H2O → sn-Glycero-3-phosphoethanolamine + H+ + Hexadecanoate (n-C16:0) in the cytosol. Lysophospholipase L1 (2-acylglycerophosphoethanolamine, n-C16:0) (EC 3.1.1.5), encoded by WP_000487682.1 or SELA5_RS16620. MetaNetX MNXR3279.
- 1-Acyl-sn-glycero-3-phosphoethanolamine (n-C16:1) + H2O → sn-Glycero-3-phosphoethanolamine + H+ + Hexadecenoate (n-C16:1) in the cytosol. Lysophospholipase L1 (2-acylglycerophosphoethanolamine, n-C16:1) (EC 3.1.1.5), encoded by WP_000487682.1 or SELA5_RS16620. MetaNetX MNXR94196.
- 1-Acyl-sn-glycero-3-phosphoethanolamine (n-C18:0) + H2O → sn-Glycero-3-phosphoethanolamine + H+ + octadecanoate (n-C18:0) in the cytosol. Lysophospholipase L1 (2-acylglycerophosphoethanolamine, n-C18:0) (EC 3.1.1.5), encoded by SELA5_RS16620 or WP_000487682.1. MetaNetX MNXR80382.
- 1-Acyl-sn-glycero-3-phosphoethanolamine (n-C18:1) + H2O → sn-Glycero-3-phosphoethanolamine + H+ + octadecenoate (n-C18:1) in the cytosol. Lysophospholipase L1 (2-acylglycerophosphoethanolamine, n-C18:1) (EC 3.1.1.5), encoded by SELA5_RS16620 or WP_000487682.1. MetaNetX MNXR80383.
- 1-Acyl-sn-glycero-3-phosphoglycerol (n-C12:0) + H2O → laurate + Glycerophosphoglycerol + H+ in the cytosol. Lysophospholipase L1 (2-acylglycerophosphoglycerol, n-C12:0) (EC 3.1.1.5), encoded by SELA5_RS16620 or WP_000487682.1. MetaNetX MNXR94197.
- Glycerophosphoglycerol + H2O → Glycerol 3-phosphate + Glycerol + H+ in the cytosol. Glycerophosphodiester phosphodiesterase (Glycerophosphoglycerol) (EC 3.1.4.46), encoded by (SELA5_RS17870 or WP_000073555.1 or WP_000858952.1) or SELA5_RS14390. MetaNetX MNXR69183.
- 1-Acyl-sn-glycero-3-phosphoglycerol (n-C14:0) + H2O → Glycerophosphoglycerol + H+ + tetradecanoate (n-C14:0) in the cytosol. Lysophospholipase L1 (2-acylglycerophosphoglycerol, n-C14:0) (EC 3.1.1.5), encoded by WP_000487682.1 or SELA5_RS16620. MetaNetX MNXR94198.
- 1-Acyl-sn-glycero-3-phosphoglycerol (n-C14:1) + H2O → Glycerophosphoglycerol + H+ + tetradecenoate (n-C14:1) in the cytosol. Lysophospholipase L1 (2-acylglycerophosphoglycerol, n-C14:1) (EC 3.1.1.5), encoded by WP_000487682.1 or SELA5_RS16620. MetaNetX MNXR94199.
- 1-Acyl-sn-glycero-3-phosphoglycerol (n-C16:0) + H2O → Glycerophosphoglycerol + H+ + Hexadecanoate (n-C16:0) in the cytosol. Lysophospholipase L1 (2-acylglycerophosphoglycerol, n-C16:0) (EC 3.1.1.5), encoded by SELA5_RS16620 or WP_000487682.1. MetaNetX MNXR94200.
- 1-Acyl-sn-glycero-3-phosphoglycerol (n-C16:1) + H2O → Glycerophosphoglycerol + H+ + Hexadecenoate (n-C16:1) in the cytosol. Lysophospholipase L1 (2-acylglycerophosphoglycerol, n-C16:1) (EC 3.1.1.5), encoded by SELA5_RS16620 or WP_000487682.1. MetaNetX MNXR94201.
- 1-Acyl-sn-glycero-3-phosphoglycerol (n-C18:0) + H2O → Glycerophosphoglycerol + H+ + octadecanoate (n-C18:0) in the cytosol. Lysophospholipase L1 (2-acylglycerophosphoglycerol, n-C18:0) (EC 3.1.1.5), encoded by WP_000487682.1 or SELA5_RS16620. MetaNetX MNXR94202.
- 1-Acyl-sn-glycero-3-phosphoglycerol (n-C18:1) + H2O → Glycerophosphoglycerol + H+ + octadecenoate (n-C18:1) in the cytosol. Lysophospholipase L1 (2-acylglycerophosphoglycerol, n-C18:1) (EC 3.1.1.5), encoded by WP_000487682.1 or SELA5_RS16620. MetaNetX MNXR69346.
- 2-dodecanoyl-sn-glycerol 3-phosphate + H2O → laurate + Glycerol 3-phosphate + 2 H+ in the cytosol. Lysophospholipase L2 (2-acylglycerophosphotidate, n-C12:0) (EC 3.1.1.5), encoded by WP_000487682.1 or SELA5_RS16620. MetaNetX MNXR69347.
- 2-tetradecanoyl-sn-glycerol 3-phosphate + H2O → Glycerol 3-phosphate + 2 H+ + tetradecanoate (n-C14:0) in the cytosol. Lysophospholipase L2 (2-acylglycerophosphotidate, n-C14:0) (EC 3.1.1.5), encoded by WP_000487682.1 or SELA5_RS16620. MetaNetX MNXR69348.
- 2-tetradec-7-enoyl-sn-glycerol 3-phosphate + H2O → Glycerol 3-phosphate + 2 H+ + tetradecenoate (n-C14:1) in the cytosol. Lysophospholipase L2 (2-acylglycerophosphotidate, n-C14:1) (EC 3.1.1.5), encoded by WP_000487682.1 or SELA5_RS16620. MetaNetX MNXR69349.
- 2-hexadecanoyl-sn-glycerol 3-phosphate + H2O → Glycerol 3-phosphate + 2 H+ + Hexadecanoate (n-C16:0) in the cytosol. Lysophospholipase L2 (2-acylglycerophosphotidate, n-C16:0) (EC 3.1.1.5), encoded by SELA5_RS16620 or WP_000487682.1. MetaNetX MNXR83224.
- 2-hexadec-9-enoyl-sn-glycerol 3-phosphate + H2O → Glycerol 3-phosphate + 2 H+ + Hexadecenoate (n-C16:1) in the cytosol. Lysophospholipase L2 (2-acylglycerophosphotidate, n-C16:1) (EC 3.1.1.5), encoded by SELA5_RS16620 or WP_000487682.1. MetaNetX MNXR80385.
- 2-octadecanoyl-sn-glycerol 3-phosphate + H2O → Glycerol 3-phosphate + 2 H+ + octadecanoate (n-C18:0) in the cytosol. Lysophospholipase L2 (2-acylglycerophosphotidate, n-C18:0) (EC 3.1.1.5), encoded by WP_000487682.1 or SELA5_RS16620. MetaNetX MNXR83225.
- 2-octadec-11-enoyl-sn-glycerol 3-phosphate + H2O → Glycerol 3-phosphate + 2 H+ + octadecenoate (n-C18:1) in the cytosol. Lysophospholipase L2 (2-acylglycerophosphotidate, n-C18:1) (EC 3.1.1.5), encoded by SELA5_RS16620 or WP_000487682.1. MetaNetX MNXR69352.
- 2-Acyl-sn-glycero-3-phosphoethanolamine (n-C12:0) + H2O → laurate + sn-Glycero-3-phosphoethanolamine + H+ in the cytosol. Lysophospholipase L2 (2-acylglycerophosphoethanolamine, n-C12:0) (EC 3.1.1.5), encoded by SELA5_RS16620 or WP_000487682.1. MetaNetX MNXR94217.
- 2-Acyl-sn-glycero-3-phosphoethanolamine (n-C14:0) + H2O → sn-Glycero-3-phosphoethanolamine + H+ + tetradecanoate (n-C14:0) in the cytosol. Lysophospholipase L2 (2-acylglycerophosphoethanolamine, n-C14:0) (EC 3.1.1.5), encoded by SELA5_RS16620 or WP_000487682.1. MetaNetX MNXR3312.
- 2-Acyl-sn-glycero-3-phosphoethanolamine (n-C14:1) + H2O → sn-Glycero-3-phosphoethanolamine + H+ + tetradecenoate (n-C14:1) in the cytosol. Lysophospholipase L2 (2-acylglycerophosphoethanolamine, n-C14:1) (EC 3.1.1.5), encoded by WP_000487682.1 or SELA5_RS16620. MetaNetX MNXR94218.
- 2-Acyl-sn-glycero-3-phosphoethanolamine (n-C16:0) + H2O → sn-Glycero-3-phosphoethanolamine + H+ + Hexadecanoate (n-C16:0) in the cytosol. Lysophospholipase L2 (2-acylglycerophosphoethanolamine, n-C16:0) (EC 3.1.1.5), encoded by SELA5_RS16620 or WP_000487682.1. MetaNetX MNXR69370.
- 2-Acyl-sn-glycero-3-phosphoethanolamine (n-C16:1) + H2O → sn-Glycero-3-phosphoethanolamine + H+ + Hexadecenoate (n-C16:1) in the cytosol. Lysophospholipase L2 (2-acylglycerophosphoethanolamine, n-C16:1) (EC 3.1.1.5), encoded by WP_000487682.1 or SELA5_RS16620. MetaNetX MNXR94219.
- 2-Acyl-sn-glycero-3-phosphoethanolamine (n-C18:0) + H2O → sn-Glycero-3-phosphoethanolamine + H+ + octadecanoate (n-C18:0) in the cytosol. Lysophospholipase L2 (2-acylglycerophosphoethanolamine, n-C18:0) (EC 3.1.1.5), encoded by SELA5_RS16620 or WP_000487682.1. MetaNetX MNXR69371.
- 2-Acyl-sn-glycero-3-phosphoethanolamine (n-C18:1) + H2O → sn-Glycero-3-phosphoethanolamine + H+ + octadecenoate (n-C18:1) in the cytosol. Lysophospholipase L2 (2-acylglycerophosphoethanolamine, n-C18:1) (EC 3.1.1.5), encoded by SELA5_RS16620 or WP_000487682.1. MetaNetX MNXR94220.
- 2-Acyl-sn-glycero-3-phosphoglycerol (n-C12:0) + H2O → laurate + Glycerophosphoglycerol + H+ in the cytosol. Lysophospholipase L2 (2-acylglycerophosphoglycerol, n-C12:0) (EC 3.1.1.5), encoded by SELA5_RS16620 or WP_000487682.1. MetaNetX MNXR94221.
- 2-Acyl-sn-glycero-3-phosphoglycerol (n-C14:0) + H2O → Glycerophosphoglycerol + H+ + tetradecanoate (n-C14:0) in the cytosol. Lysophospholipase L2 (2-acylglycerophosphoglycerol, n-C14:0) (EC 3.1.1.5), encoded by SELA5_RS16620 or WP_000487682.1. MetaNetX MNXR94222.
- 2-Acyl-sn-glycero-3-phosphoglycerol (n-C14:1) + H2O → Glycerophosphoglycerol + H+ + tetradecenoate (n-C14:1) in the cytosol. Lysophospholipase L2 (2-acylglycerophosphoglycerol, n-C14:1) (EC 3.1.1.5), encoded by SELA5_RS16620 or WP_000487682.1. MetaNetX MNXR94223.
- 2-Acyl-sn-glycero-3-phosphoglycerol (n-C16:0) + H2O → Glycerophosphoglycerol + H+ + Hexadecanoate (n-C16:0) in the cytosol. Lysophospholipase L2 (2-acylglycerophosphoglycerol, n-C16:0) (EC 3.1.1.5), encoded by SELA5_RS16620 or WP_000487682.1. MetaNetX MNXR94224.
- 2-Acyl-sn-glycero-3-phosphoglycerol (n-C16:1) + H2O → Glycerophosphoglycerol + H+ + Hexadecenoate (n-C16:1) in the cytosol. Lysophospholipase L2 (2-acylglycerophosphoglycerol, n-C16:1) (EC 3.1.1.5), encoded by WP_000487682.1 or SELA5_RS16620. MetaNetX MNXR94225.
- 2-Acyl-sn-glycero-3-phosphoglycerol (n-C18:0) + H2O → Glycerophosphoglycerol + H+ + octadecanoate (n-C18:0) in the cytosol. Lysophospholipase L2 (2-acylglycerophosphoglycerol, n-C18:0) (EC 3.1.1.5), encoded by SELA5_RS16620 or WP_000487682.1. MetaNetX MNXR94226.
- 2-Acyl-sn-glycero-3-phosphoglycerol (n-C18:1) + H2O → Glycerophosphoglycerol + H+ + octadecenoate (n-C18:1) in the cytosol. Lysophospholipase L2 (2-acylglycerophosphoglycerol, n-C18:1) (EC 3.1.1.5), encoded by WP_000487682.1 or SELA5_RS16620. MetaNetX MNXR94227.
- H2O + Serine phosphoethanolamine ⇌ O-phosphonatoethanaminium(1-) + H+ + L-serine in the cytosol. Serine-phosphoethanolamine ethanolaminephosphohydrolase, encoded by SELA5_RS11075.
- CTP + O-phosphonatoethanaminium(1-) + H+ → CDP-ethanolamine(1-) + Diphosphate in the cytosol. Phosphoethanolamine Cytidyltransferase (EC 2.7.7.14), encoded by SELA5_RS18545. Rhea 24595; KEGG R02038; MetaNetX MNXR102498.
- 1-alkyl 2-acylglycerol + CDP-ethanolamine(1-) + H+ → 1-alkyl 2-acylglycerol 3-phosphoethanolamine + CMP + H2O in the cytosol. Alkyl Acylglycerol Phosphoethanolamine Transferase, encoded by SELA5_RS00265 or WP_000964141.1.
- S-Adenosyl-L-methionine + O-phosphonatoethanaminium(1-) ⇌ N-methylethanolaminium phosphate(1-) + S-Adenosyl-L-homocysteine + H+ in the cytosol. S-Adenosyl-L-Methionine:Ethanolamine-Phosphate N-Methyltransferase (EC 2.1.1.103), encoded by WP_000138962.1. KEGG R02037; MetaNetX MNXR105345.
- N-methylethanolaminium phosphate(1-) + CTP + H+ ⇌ CDP-N-methylethanolamine + Diphosphate in the cytosol. CTP:N-methylethanolamine-phosphate cytidylyltransferase, encoded by SELA5_RS04865 or WP_000741653.1.